Novobiocin biosynthesis in Pseudomonas stutzeri (strain DSM 4166 / CMT.9.A)
Subsystem of Path2Models BMID000000142456, a genome-scale metabolic model of Pseudomonas stutzeri (strain DSM 4166 / CMT.9.A). It holds 1 reaction and 4 genes.
The model assigns no subsystems; reactions are grouped by the KEGG pathway of their KEGG reaction, so a group may be only a fragment of its pathway. Arrows are two-way because the pipeline did not curate directions.

reaction | equation | compartment | EC | gene rule | PMID
MNXR32524_i: L-tyrosine:2-oxoglutarate aminotransferase | 2-oxoglutarate + L-tyrosine zwitterion ⇌ 3-(4-hydroxyphenyl)pyruvate + L-glutamate | intracellular | 2.6.1.1, 2.6.1.5, 2.6.1.57, 2.6.1.9 | PSTAA_1010 or PSTAA_2366 or PSTAA_3161 or PSTAA_3661 | -